BAI-PWY in an organism or community that the file does not name
Subsystem of L_lactis_NZ9000 (DriesClose/Validation-PaRMMoSaHN), a genome-scale metabolic model of an organism or community that the file does not name. It holds 6 reactions and 2 genes.

reaction | equation | compartment | EC | gene rule | PMID
rxn02890_c0: 3alpha-Hydroxy-5beta-cholanate:NAD+ oxidoreductase | NAD + Lithocholate <=> H+ + NADH + 3-Oxo-5beta-cholanate | cytosol | 1.1.1.52 | KDHFCO_08510 | -
rxn21854_c0: 3,7,12-trioxo-5beta-cholanate dehydrogenase | NAD + Cholate <=> H+ + NADH + (5beta,7alpha,12alpha)-7,12-dihydroxy-3-oxocholan-24-oate | cytosol | 1.1.1.52 | KDHFCO_08510 | -
rxn43871_c0 | H+ + NADH + 12-alpha-hydroxy-3 oxochol-4-enoate => NAD + (5beta,12alpha)-12-hydroxy-3-oxocholan-24-oate | cytosol | 1.3.1.114 | KDHFCO_01405 | -
rxn45097_c0: 3alpha-hydroxycholanate dehydrogenase (NAD+) utilizing DCA | NAD + Deoxycholate <=> H+ + NADH + (5beta,12alpha)-12-hydroxy-3-oxocholan-24-oate | cytosol | - | KDHFCO_08510 | -
rxn90075_c0: 3-alpha hydroxysteroid dehydrogenase, NAD+ dependent | NAD [cytosol] + Cholate [extracellular space] <=> H+ [cytosol] + NADH [cytosol] + (5beta,7alpha,12alpha)-7,12-dihydroxy-3-oxocholan-24-oate [extracellular space] | several | 1.1.1.52 | KDHFCO_08510 | -
rxn90082_c0: 3-dehydro-bile acid Δ4,6-reductase | H+ + NADH + 3-oxochol-4-en-24-oate-c0 => NAD + 3-Oxo-5beta-cholanate | cytosol | 1.3.1.114 | KDHFCO_01405 | -

Genes: KDHFCO_08510, KDHFCO_01405